A KEGG organism pathway
Organism: Xanthomonas hortorum (Prokaryotes > Bacteria > other Gammaproteobacteria > Xanthomonas)
Projected from a reference pathway through KEGG orthologs, so not all of it need apply to this organism.

[Reaction sequence 1 (genes listed for only part of it)]
1) UDP-N-acetyl-alpha-D-glucosamine => UDP-3-O-(3-hydroxytetradecanoyl)-N-acetylglucosamine. (3R)-3-Hydroxytetradecanoyl-[acyl-carrier protein] + UDP-N-acetyl-alpha-D-glucosamine <=> Acyl-carrier protein + UDP-3-O-(3-hydroxytetradecanoyl)-N-acetylglucosamine (R04567, EC 2.3.1.129). Catalysed by UDP-N-acetylglucosamine acyltransferase: XJ27_07965.
2) UDP-3-O-(3-hydroxytetradecanoyl)-N-acetylglucosamine => UDP-3-O-(3-hydroxytetradecanoyl)-D-glucosamine. UDP-3-O-(3-hydroxytetradecanoyl)-N-acetylglucosamine + H2O <=> UDP-3-O-(3-hydroxytetradecanoyl)-D-glucosamine + Acetate (R04587, EC 3.5.1.108). Catalysed by UDP-3-O-[3-hydroxymyristoyl] N-acetylglucosamine deacetylase: XJ27_11445.
3) UDP-3-O-(3-hydroxytetradecanoyl)-D-glucosamine => UDP-2,3-bis(3-hydroxytetradecanoyl)glucosamine. UDP-3-O-(3-hydroxytetradecanoyl)-D-glucosamine + (3R)-3-Hydroxytetradecanoyl-[acyl-carrier protein] <=> UDP-2,3-bis(3-hydroxytetradecanoyl)glucosamine + Acyl-carrier protein (R04550, EC 2.3.1.191). Catalysed by UDP-3-O-[3-hydroxymyristoyl] glucosamine N-acyltransferase: XJ27_07955.
4) UDP-2,3-bis(3-hydroxytetradecanoyl)glucosamine => Lipid X. UDP-2,3-bis(3-hydroxytetradecanoyl)glucosamine + H2O <=> UMP + Lipid X (R04549, EC 3.6.1.54). Catalysed by UDP-2,3-diacylglucosamine hydrolase: XJ27_10255.
5) UDP-2,3-bis(3-hydroxytetradecanoyl)glucosamine + Lipid X => Lipid A disaccharide. UDP-2,3-bis(3-hydroxytetradecanoyl)glucosamine + Lipid X <=> UDP + Lipid A disaccharide (R04606, EC 2.4.1.182). Catalysed by lipid-A-disaccharide synthase: XJ27_07970.
6) Lipid A disaccharide => 2,3,2'3'-Tetrakis(3-hydroxytetradecanoyl)-D-glucosaminyl-1,6-beta-D-glucosamine 1,4'-bisphosphate. ATP + Lipid A disaccharide <=> ADP + 2,3,2'3'-Tetrakis(3-hydroxytetradecanoyl)-D-glucosaminyl-1,6-beta-D-glucosamine 1,4'-bisphosphate (R04657, EC 2.7.1.130). Catalysed by tetraacyldisaccharide 4'-kinase: XJ27_04670.
7) 2,3,2'3'-Tetrakis(3-hydroxytetradecanoyl)-D-glucosaminyl-1,6-beta-D-glucosamine 1,4'-bisphosphate => 3-Deoxy-D-manno-octulosonyl-lipid IV(A). 2,3,2'3'-Tetrakis(3-hydroxytetradecanoyl)-D-glucosaminyl-1,6-beta-D-glucosamine 1,4'-bisphosphate + CMP-3-deoxy-D-manno-octulosonate <=> 3-Deoxy-D-manno-octulosonyl-lipid IV(A) + CMP (R04658, EC 2.4.99.12). Catalysed by 3-deoxy-D-manno-octulosonic-acid transferase: XJ27_20060.
8) 3-Deoxy-D-manno-octulosonyl-lipid IV(A) => KDO2-lipid IVA. 3-Deoxy-D-manno-octulosonyl-lipid IV(A) + CMP-3-deoxy-D-manno-octulosonate <=> KDO2-lipid IVA + CMP (R05074, EC 2.4.99.13). Catalysed by 3-deoxy-D-manno-octulosonic-acid transferase: XJ27_20060.
9) KDO2-lipid IVA => Lauroyl-KDO2-lipid IV(A). Reaction R05146. No gene is listed for this step.
10) Lauroyl-KDO2-lipid IV(A) => KDO2-lipid A. Reaction R05075. No gene is listed for this step.

[Further reactions]
1-Dephospho-KDO2-lipid A => 1-PEtN-KDO2-lipid A. Phosphatidylethanolamine + 1-Dephospho-KDO2-lipid A <=> Diacylglycerol + 1-PEtN-KDO2-lipid A (R12202, EC 2.7.8.43). Catalysed by lipid A ethanolaminephosphotransferase: XJ27_09085.
4'-Dephosphorylated 1-PEtN-KDO-lipid A => H. pylori KDO-lipid A. 4'-Dephosphorylated 1-PEtN-KDO-lipid A + H2O <=> H. pylori KDO-lipid A + (R)-3-(Tetradecanoyloxy)hexadecanoic acid (R12204, EC 3.1.1.-). Catalysed by lipid A 3-O-deacylase: XJ27_19445.
3-Deoxy-D-manno-octulosonyl-lipid IV(A) => 4-O-Phospho-alpha-Kdo-(2->6)-lipid IVA. 3-Deoxy-D-manno-octulosonyl-lipid IV(A) + ATP <=> 4-O-Phospho-alpha-Kdo-(2->6)-lipid IVA + ADP (R09767, EC 2.7.1.166). Catalysed by 3-deoxy-D-manno-octulosonic acid kinase: XJ27_09710.
KDO2-lipid A => KDO2-lipid A 1-(2-aminoethyl diphosphate). Phosphatidylethanolamine + KDO2-lipid A <=> Diacylglycerol + KDO2-lipid A 1-(2-aminoethyl diphosphate) (R11555, EC 2.7.8.43). Catalysed by lipid A ethanolaminephosphotransferase: XJ27_09085.
KDO2-lipid A 1-(2-aminoethyl diphosphate) => KDO2-lipid A 1,4'-bis(2-aminoethyl diphosphate). Phosphatidylethanolamine + KDO2-lipid A 1-(2-aminoethyl diphosphate) <=> Diacylglycerol + KDO2-lipid A 1,4'-bis(2-aminoethyl diphosphate) (R11557, EC 2.7.8.43). Catalysed by lipid A ethanolaminephosphotransferase: XJ27_09085.
KDO2-lipid A => 3'-O-Deacylated KDO2-lipid A. KDO2-lipid A + H2O <=> 3'-O-Deacylated KDO2-lipid A + (R)-3-(Tetradecanoyloxy)tetradecanoic acid (R12196, EC 3.1.1.-). Catalysed by lipid A 3-O-deacylase: XJ27_19445.
KDO2-lipid A => (S)-2-Hydroxymyristate-modified lipid A. KDO2-lipid A + 2-Oxoglutarate + Oxygen <=> (S)-2-Hydroxymyristate-modified lipid A + Succinate + CO2 (R12210, EC 1.14.11.-). Catalysed by beta-hydroxylase: XJ27_17725.
3-Deoxy-D-manno-octulosonyl-lipid IV(A) + CMP-3-deoxy-D-manno-octulosonate <=> Di[3-deoxy-D-manno-octulosonyl]-lipid IV(A) + CMP (R06285, EC 2.4.99.13). Catalysed by 3-deoxy-D-manno-octulosonic-acid transferase: XJ27_20060.

[Other genes on the map]
XJ27_13010: lipid
XJ27_20055: lipid

This pathway is Lipopolysaccharide biosynthesis - Xanthomonas hortorum.
KEGG pathway xhr00540
Class: Metabolism > Glycan biosynthesis and metabolism
